# Biosynthesis of nucleotide sugars - Herpetosiphon aurantiacus
KEGG pathway hau01250
Organism: Herpetosiphon aurantiacus (Prokaryotes > Bacteria > Chloroflexota > Herpetosiphon)
Genes are placed on KEGG's reference pathway by orthology. The organism may not use every step.
Class: Pathway map

dTDP-L-Rha biosynthesis, Glc-1P => dTDP-L-Rha (module M00793, complete in this genome)
(1) D-Glucose 1-phosphate => dTDP-glucose. dTTP + D-Glucose 1-phosphate <=> Diphosphate + dTDP-glucose (R02328, EC 2.7.7.24). Catalysed by glucose-1-phosphate thymidylyltransferase: Haur_1221, Haur_4165.
(2) dTDP-glucose => dTDP-4-oxo-6-deoxy-D-glucose. dTDP-glucose <=> dTDP-4-oxo-6-deoxy-D-glucose + H2O (R06513, EC 4.2.1.46). Catalysed by dTDP-glucose 4,6-dehydratase: Haur_1239, Haur_4433.
(3) dTDP-4-oxo-6-deoxy-D-glucose <=> dTDP-4-dehydro-beta-L-rhamnose (R06514, EC 5.1.3.13). Catalysed by dTDP-4-dehydrorhamnose 3,5-epimerase: Haur_0265.
(4) dTDP-4-dehydro-beta-L-rhamnose => dTDP-L-rhamnose. dTDP-L-rhamnose + NADP+ <=> dTDP-4-dehydro-beta-L-rhamnose + NADPH + H+ (R02777, EC 1.1.1.133). Catalysed by dTDP-4-dehydrorhamnose reductase: Haur_2462, Haur_2597.

GDP-Man biosynthesis, Fru-6P => GDP-Man (module M01000, complete in this genome)
(1) D-Fructose 6-phosphate <=> D-Mannose 6-phosphate. D-Mannose 6-phosphate <=> D-Fructose 6-phosphate (R00772, EC 5.3.1.8). Catalysed by mannose-6-phosphate isomerase: Haur_0885, Haur_3743.
(2) D-Mannose 6-phosphate <=> D-Mannose 1-phosphate (R01818, EC 5.4.2.8). Catalysed by phosphomannomutase: Haur_4694; mannose-1-phosphate guanylyltransferase / phosphomannomutase: Haur_3420.
(3) D-Mannose 1-phosphate => GDP-mannose. GTP + D-Mannose 1-phosphate <=> Diphosphate + GDP-mannose (R00885, EC 2.7.7.13). Catalysed by mannose-1-phosphate guanylyltransferase: Haur_4822; mannose-1-phosphate guanylyltransferase: Haur_4821; mannose-1-phosphate guanylyltransferase / phosphomannomutase: Haur_3420.

GDP-D-Rha biosynthesis, GDP-Man => GDP-D-Rha (module M01018, complete in this genome)
(1) GDP-mannose => GDP-4-dehydro-6-deoxy-D-mannose. GDP-mannose <=> GDP-4-dehydro-6-deoxy-D-mannose + H2O (R00888, EC 4.2.1.47). Catalysed by GDPmannose 4,6-dehydratase: Haur_4567.
(2) GDP-4-dehydro-6-deoxy-D-mannose => GDP-6-deoxy-D-mannose. GDP-6-deoxy-D-mannose + NAD+ <=> GDP-4-dehydro-6-deoxy-D-mannose + NADH + H+ (R03397, EC 1.1.1.281). Catalysed by GDP-4-dehydro-6-deoxy-D-mannose reductase: Haur_3742, Haur_4820. Alternatively: GDP-6-deoxy-D-mannose + NADP+ <=> GDP-4-dehydro-6-deoxy-D-mannose + NADPH + H+ (R03399, EC 1.1.1.281). Catalysed by GDP-4-dehydro-6-deoxy-D-mannose reductase: Haur_3742, Haur_4820.

UDP-Gal biosynthesis, Gal => UDP-Gal (module M00554, complete in this genome)
(1) alpha-D-Galactose => alpha-D-Galactose 1-phosphate. ATP + alpha-D-Galactose <=> ADP + alpha-D-Galactose 1-phosphate (R01092, EC 2.7.1.6). Catalysed by galactokinase: Haur_3717.
(2) alpha-D-Galactose 1-phosphate => UDP-alpha-D-galactose. UDP-glucose + alpha-D-Galactose 1-phosphate <=> D-Glucose 1-phosphate + UDP-alpha-D-galactose (R00955, EC 2.7.7.12). Catalysed by UDPglucose--hexose-1-phosphate uridylyltransferase: Haur_1038.

UDP-GlcA/GalA biosynthesis, UDP-Glc => UDP-GlcA => UDP-GalA (module M00999, complete in this genome)
(1) UDP-glucose => UDP-glucuronate. UDP-glucose + H2O + 2 NAD+ <=> UDP-glucuronate + 2 NADH + 2 H+ (R00286, EC 1.1.1.22). Catalysed by UDPglucose 6-dehydrogenase: Haur_3139.
(2) UDP-glucuronate <=> UDP-D-galacturonate (R01385, EC 5.1.3.6). Catalysed by UDP-glucuronate 4-epimerase: Haur_4435.

UDP-MurNAc biosynthesis, Fru-6P => UDP-MurNAc (module M00995, partly present)
(1) D-Fructose 6-phosphate => D-Glucosamine 6-phosphate. L-Glutamine + D-Fructose 6-phosphate <=> L-Glutamate + D-Glucosamine 6-phosphate (R00768, EC 2.6.1.16). Catalysed by glutamine---fructose-6-phosphate transaminase (isomerizing): Haur_1174, Haur_3948.
(2) D-Glucosamine 6-phosphate => alpha-D-Glucosamine 1-phosphate. Reaction R02060. No gene is listed for this step.
(3) alpha-D-Glucosamine 1-phosphate => N-Acetyl-alpha-D-glucosamine 1-phosphate. Acetyl-CoA + alpha-D-Glucosamine 1-phosphate <=> CoA + N-Acetyl-alpha-D-glucosamine 1-phosphate (R05332, EC 2.3.1.157). Catalysed by bifunctional UDP-N-acetylglucosamine pyrophosphorylase / glucosamine-1-phosphate N-acetyltransferase: Haur_4487.
(4) N-Acetyl-alpha-D-glucosamine 1-phosphate => UDP-N-acetyl-alpha-D-glucosamine. UTP + N-Acetyl-alpha-D-glucosamine 1-phosphate <=> Diphosphate + UDP-N-acetyl-alpha-D-glucosamine (R00416, EC 2.7.7.23). Catalysed by bifunctional UDP-N-acetylglucosamine pyrophosphorylase / glucosamine-1-phosphate N-acetyltransferase: Haur_4487.
(5) UDP-N-acetyl-alpha-D-glucosamine => UDP-N-acetyl-3-(1-carboxyvinyl)-D-glucosamine. Phosphoenolpyruvate + UDP-N-acetyl-alpha-D-glucosamine <=> UDP-N-acetyl-3-(1-carboxyvinyl)-D-glucosamine + Orthophosphate (R00660, EC 2.5.1.7). Catalysed by UDP-N-acetylglucosamine 1-carboxyvinyltransferase: Haur_0837.
(6) UDP-N-acetyl-3-(1-carboxyvinyl)-D-glucosamine => UDP-N-acetylmuramate. UDP-N-acetylmuramate + NAD+ <=> UDP-N-acetyl-3-(1-carboxyvinyl)-D-glucosamine + NADH + H+ (R03191, EC 1.3.1.98). Catalysed by UDP-N-acetylmuramate dehydrogenase: Haur_3507. Alternatively: UDP-N-acetylmuramate + NADP+ <=> UDP-N-acetyl-3-(1-carboxyvinyl)-D-glucosamine + NADPH + H+ (R03192, EC 1.3.1.98). Catalysed by UDP-N-acetylmuramate dehydrogenase: Haur_3507.

ADP-LDmanHep biosynthesis, sedoheptulose-7P => ADP-LDmanHep (module M00064, partly present)
(1) Sedoheptulose 7-phosphate <=> D-glycero-beta-D-manno-Heptose 7-phosphate (R05645, EC 5.3.1.28). Catalysed by D-sedoheptulose 7-phosphate isomerase: Haur_0237.
(2) D-glycero-beta-D-manno-Heptose 7-phosphate => D-glycero-beta-D-manno-Heptose 1,7-bisphosphate. ATP + D-glycero-beta-D-manno-Heptose 7-phosphate <=> ADP + D-glycero-beta-D-manno-Heptose 1,7-bisphosphate (R05646, EC 2.7.1.167). Catalysed by D-glycero-beta-D-manno-heptose-7-phosphate kinase: Haur_1029, Haur_1066.
(3) D-glycero-beta-D-manno-Heptose 1,7-bisphosphate => D-glycero-beta-D-manno-Heptose 1-phosphate. D-glycero-beta-D-manno-Heptose 1,7-bisphosphate + H2O <=> D-glycero-beta-D-manno-Heptose 1-phosphate + Orthophosphate (R05647, EC 3.1.3.82). Catalysed by D-glycero-D-manno-heptose 1,7-bisphosphate phosphatase: Haur_0238.
(4) D-glycero-beta-D-manno-Heptose 1-phosphate => ADP-D-glycero-beta-D-manno-heptose. ATP + D-glycero-beta-D-manno-Heptose 1-phosphate <=> Diphosphate + ADP-D-glycero-beta-D-manno-heptose (R05644, EC 2.7.7.70). Catalysed by D-glycero-beta-D-manno-heptose 1-phosphate adenylyltransferase: Haur_1065.
(5) ADP-D-glycero-beta-D-manno-heptose => ADP-L-glycero-beta-D-manno-heptose. Reaction R05176. No gene is listed for this step.

GDP-DDmanHep biosynthesis, sedoheptulose-7P => GDP-DDmanHep (module M01028, partly present)
(1) Sedoheptulose 7-phosphate <=> D-glycero-alpha-D-manno-Heptose 7-phosphate (R09769, EC 5.3.1.28). Catalysed by D-sedoheptulose 7-phosphate isomerase: Haur_0237.
(2) D-glycero-alpha-D-manno-Heptose 7-phosphate => D-glycero-alpha-D-manno-Heptose 1,7-bisphosphate. D-glycero-alpha-D-manno-Heptose 7-phosphate + ATP <=> D-glycero-alpha-D-manno-Heptose 1,7-bisphosphate + ADP (R09770, EC 2.7.1.168). Catalysed by D-glycero-alpha-D-manno-heptose-7-phosphate kinase: Haur_3668.
(3) D-glycero-alpha-D-manno-Heptose 1,7-bisphosphate => D-glycero-alpha-D-manno-Heptose 1-phosphate. D-glycero-alpha-D-manno-Heptose 1,7-bisphosphate + H2O <=> D-glycero-alpha-D-manno-Heptose 1-phosphate + Orthophosphate (R09771, EC 3.1.3.83). Catalysed by D-glycero-D-manno-heptose 1,7-bisphosphate phosphatase: Haur_0238.
(4) D-glycero-alpha-D-manno-Heptose 1-phosphate => GDP-D-glycero-alpha-D-manno-heptose. Reaction R09772. No gene is listed for this step.

UDP-GalNAcA biosynthesis, UDP-GlcNAc => UDP-GalNAcA (module M01036, partly present)
(1) UDP-N-acetyl-alpha-D-glucosamine => UDP-N-acetyl-2-amino-2-deoxy-D-glucuronate. UDP-N-acetyl-alpha-D-glucosamine + 2 NAD+ + H2O <=> UDP-N-acetyl-2-amino-2-deoxy-D-glucuronate + 2 NADH + 2 H+ (R00421, EC 1.1.1.136). Catalysed by UDP-N-acetyl-D-glucosamine dehydrogenase: Haur_3827.
(2) UDP-N-acetyl-2-amino-2-deoxy-D-glucuronate <=> UDP-N-acetyl-D-galactosaminuronic acid (R08706, EC 5.1.3.45). Catalysed by UDP-N-acetylglucosamine/UDP-N-acetyl-alpha-D-glucosaminouronate 4-epimerase: Haur_4278.
(3) From the substrate of step 1: UDP-N-acetyl-alpha-D-glucosamine <=> UDP-N-acetyl-D-galactosamine (R00418, EC 5.1.3.7). Catalysed by UDP-N-acetylglucosamine/UDP-N-acetyl-alpha-D-glucosaminouronate 4-epimerase: Haur_4278.
(4) UDP-N-acetyl-D-galactosamine => UDP-N-acetyl-D-galactosaminuronic acid. Reaction R06894. No gene is listed for this step.

Further reactions
  alpha-D-Glucose => alpha-D-Glucose 6-phosphate. ATP + alpha-D-Glucose <=> ADP + alpha-D-Glucose 6-phosphate (R01786, EC 2.7.1.2). Catalysed by glucokinase: Haur_1181, Haur_3188.
  alpha-D-Glucose => alpha-D-Glucose 6-phosphate. Polyphosphate + alpha-D-Glucose <=> Polyphosphate + alpha-D-Glucose 6-phosphate (R02189, EC 2.7.1.63). Catalysed by polyphosphate glucokinase: Haur_3247, Haur_3938.
  UDP-N-acetyl-alpha-D-glucosamine <=> UDP-N-acetyl-D-mannosamine (R00420, EC 5.1.3.14). Catalysed by UDP-N-acetylglucosamine 2-epimerase (non-hydrolysing): Haur_2603.
  UDP-glucose <=> UDP-alpha-D-galactose (R00291, EC 5.1.3.2). Catalysed by UDP-glucose 4-epimerase: Haur_1672, Haur_1771.
  D-Glucose 1-phosphate => ADP-glucose. ATP + D-Glucose 1-phosphate <=> Diphosphate + ADP-glucose (R00948, EC 2.7.7.27). Catalysed by glucose-1-phosphate adenylyltransferase: Haur_4716, Haur_4717.
  alpha-D-Glucose 6-phosphate <=> D-Fructose 6-phosphate (R13199, EC 5.3.1.9). Catalysed by glucose-6-phosphate isomerase: Haur_4675.
  D-Fructose => D-Fructose 6-phosphate. ATP + D-Fructose <=> ADP + D-Fructose 6-phosphate (R00760, EC 2.7.1.4). Catalysed by fructokinase: Haur_4798.

Modules complete in this genome
  UDP-Gal biosynthesis, Gal => UDP-Gal (M00554)
  dTDP-L-Rha biosynthesis, Glc-1P => dTDP-L-Rha (M00793)
  UDP-GlcA/GalA biosynthesis, UDP-Glc => UDP-GlcA => UDP-GalA (M00999)
  GDP-Man biosynthesis, Fru-6P => GDP-Man (M01000)
  GDP-D-Rha biosynthesis, GDP-Man => GDP-D-Rha (M01018)
